Nicotinate and nicotinamide metabolism in Acinetobacter baumannii strain 470.2423
Subsystem of iCN718 strain model 470.2423, a genome-scale metabolic model of Acinetobacter baumannii strain 470.2423. It holds 18 reactions and 16 genes.

- L-Aspartate + Fumarate => H+ + Iminoaspartate + Succinate in the cytosol. L-aspartate oxidase (EC 1.5.99), encoded by ABAYE0935.
- Dihydroxyacetone phosphate + Iminoaspartate => 2 H2O + Phosphate + Quinolinate in the cytosol. Quinolinate synthase (EC 2.5.1.72), encoded by ABAYE3104.
- 2 H+ + 5-Phospho-alpha-D-ribose 1-diphosphate + Quinolinate => CO2 + Nicotinate D-ribonucleotide + Diphosphate in the cytosol. Nicotinate-nucleotide diphosphorylase (carboxylating) (EC 2.4.2.19), encoded by ABAYE3823.
- H2O + Nicotinate D-ribonucleotide => Nicotinate D-ribonucleoside + Phosphate in the cytosol. 5'-nucleotidase (EC 3.1.3.-, 3.1.3.5), encoded by ABAYE1047 or ABAYE1886.
- Nicotinate D-ribonucleotide + Diphosphate => H+ + Nicotinate + 5-Phospho-alpha-D-ribose 1-diphosphate in the cytosol. NAPRTase (rev) (EC 2.4.2.11), encoded by ABAYE0102.
- ATP C10H12N5O13P3 + H+ + Nicotinate D-ribonucleotide => Deamino-NAD+ + Diphosphate in the cytosol. Nicotinate-nucleotide adenylyltransferase (EC 2.7.7.1, 2.7.7.18), encoded by ABAYE0916 or ABAYE0916.
- ATP C10H12N5O13P3 + Deamino-NAD+ + L-Glutamine + H2O => AMP C10H12N5O7P + L-Glutamate + H+ + NAD+ + Diphosphate in the cytosol. Nicotinate-mononucleotide adenylyltransferase (EC 6.3.5.1), encoded by ABAYE2955.
- Deamino-NAD+ + H2O <=> AMP C10H12N5O7P + 2 H+ + Nicotinate D-ribonucleotide in the cytosol. Deamino-NAD+ nucleotidohydrolase (EC 3.6.1.22, 3.6.1.9), encoded by ABAYE2666.
- L-Aspartate + NAD+ <=> 2 H+ + Iminoaspartate + NADH in the cytosol. L-aspartate oxidase (EC 1.4.1.21), encoded by ABAYE2838.
- L-Aspartate + NADP+ <=> 2 H+ + Iminoaspartate + NADPH in the cytosol. L-aspartate oxidase (EC 1.4.1.21), encoded by ABAYE2838.
- L-Aspartate + O2 => Hydrogen peroxide + H+ + Iminoaspartate in the cytosol. L-aspartate oxidase (EC 1.4.3.16), encoded by ABAYE0935.
- H2O + Nicotinamide => Nicotinate + Ammonium in the cytosol. Nicotinamidase (EC 3.5.1.19), encoded by ABAYE0059.
- ATP C10H12N5O13P3 + NAD+ => ADP C10H12N5O10P2 + H+ + NADP+ in the cytosol. NAD kinase (EC 2.7.1.23), encoded by ABAYE1199.
- 2 H+ [extracellular space] + NADH [cytosol] + NADP+ [cytosol] => 2 H+ [cytosol] + NAD+ [cytosol] + NADPH [cytosol]. NAD(P) transhydrogenase (EC 1.6.1.1), encoded by ABAYE1147.
- H2O + NAD+ => AMP C10H12N5O7P + 2 H+ + NMN C11H14N2O8P in the cytosol. NAD diphosphatase (EC 3.6.1.22, 3.6.1.9), encoded by ABAYE2666.
- H2O + NMN C11H14N2O8P => Phosphate + N Ribosylnicotinamide C11H15N2O5 in the cytosol. Nicotinamide ribonucleotide phosphohydrolase (EC 3.1.3.-, 3.1.3.5), encoded by ABAYE1047 or ABAYE1886.
- ATP C10H12N5O13P3 + H+ + NMN C11H14N2O8P => NAD+ + Diphosphate in the cytosol. Nicotinamide-nucleotide adenylyltransferase (EC 2.7.7.1, 2.7.7.18), encoded by ABAYE0916 or ABAYE0916.
- NADH + NADP+ => H+ + NAD+ + NADPH in the cytosol. THD1, encoded by ABAYE3191 and ABAYE3192 and ABAYE3193. Closed in the default model.

Genes: ABAYE0935, ABAYE3104, ABAYE3823, ABAYE1047, ABAYE1886, ABAYE0102, ABAYE0916, ABAYE2955, ABAYE0059, ABAYE1199, ABAYE1147, ABAYE2838, ABAYE2666, ABAYE3191, ABAYE3192, ABAYE3193